One subsystem of 1263010.0 (lanl/friendlyNets), a genome-scale metabolic model of Firmicutes bacterium CAG:227: 4 reactions and 9 genes.
The model file names no subsystems; reactions are grouped by the subsystem or pathway that their identifiers have in BiGG, VMH, KEGG or MetaCyc, so a group may be only a fragment of its pathway.

- H+ + D-methylmalonyl-CoA -> CO2 + Propionyl-CoA in the cytosol. (S)-methylmalonyl-CoA carboxy-lyase (propanoyl-CoA-forming) (EC 4.1.1.41, 4.1.1.94, 7.2.4.3), encoded by CDC91311.1 or CDC91315.1 or CDC91314.1.
- CoA + 2-Oxobutyrate <-> Formate + Propionyl-CoA in the cytosol. propanoyl-CoA:formate C-propanoyltransferase (EC 2.3.1.-, 2.3.1.54), encoded by CDC91640.1.
- Glycerone-phosphate -> 2-Oxopropanal + Phosphate in the cytosol. glycerone-phosphate phosphate-lyase (methylglyoxal-forming) (EC 4.2.3.3), encoded by CDC92410.1 or CDC94641.1 or CDC92355.1.
- Propanal + NADH + H+ <-> Optal + NAD in the cytosol. Propane-1,3-diol:NAD+ 1-oxidoreductase (EC 1.1.1.1, 1.1.1.202), encoded by CDC92193.1 or CDC91302.1.

Genes: CDC91311.1, CDC91315.1, CDC91314.1, CDC91640.1, CDC92410.1, CDC94641.1, CDC92355.1, CDC92193.1, CDC91302.1

Subsystem: Propanoate metabolism